One subsystem of output_orthofinder_from_CFT073 (PaulineGHG/aucomana), a genome-scale metabolic model of an organism or community that the file does not name: 3 reactions and 4 genes.

- protoheme + 2 H+ ⇌ protoporphyrin IX + Fe2+ in the cytosol. Ferrochelatase, encoded by UTI89_C0503.
- uroporphyrinogen-III + 4 H+ → coproporphyrinogen III + 4 CO2 in the cytosol. Uroporphyrinogen decarboxylase, encoded by UTI89_C3822.
- 2 S-adenosyl-L-methionine + coproporphyrinogen III → protoporphyrinogen IX + 2 CO2 + 2 L-methionine + 2 5'-deoxyadenosine in the cytosol. Putative oxygen independent coproporphyrinogen III oxidase, encoded by (UTI89_C4034) or (UTI89_C4456).

Genes: UTI89_C4034, UTI89_C4456, UTI89_C0503, UTI89_C3822

Subsystem: heme b biosynthesis II (oxygen-independent)